Glyoxylate and dicarboxylate metabolism in Enterococcus faecium
Subsystem of 1352.8996 (emmamglass/Bacterial_Pathogens_GENRE_Database), a genome-scale metabolic model of Enterococcus faecium. It holds 8 reactions and 12 genes.
The model file names no subsystems; reactions are grouped by the subsystem or pathway that their identifiers have in BiGG, VMH, KEGG or MetaCyc, so a group may be only a fragment of its pathway.
The model names genes by KEGG entries, such as efc:EFAU004_00253. These are probably homologs, not this organism's own genes.

1. 2-Keto-4-Hydroxyglutaric Aldolase, EC 4.1.3.16, 4.1.3.42
   4-Hydroxy-2-oxoglutarate ⇌ Pyruvate + Glyoxalate  (cytosol)
   Genes: efc:EFAU004_00253

2. Glycolate dehydrogenase (NAD), EC 1.1.1.26, 1.1.1.29, 1.1.99.14
   Glycolate + NAD ⇌ Glyoxalate + NADH + H+  (cytosol)
   Genes: tex:Teth514_1080 or hpel:HZS54_15730

3. Phosphoglycolate Phosphatase, Glyoxysomal, EC 3.1.3.18
   2-Phosphoglycolate + H2O → Phosphate + Glycolate  (cytosol)
   Genes: ruk:A4V00_10210 or lsj:LSJ_1548c

4. (3R)-3-Hydroxybutanoyl-CoA hydro-lyase, EC 4.2.1.55
   (R)-3-Hydroxybutanoyl-CoA ⇌ Crotonyl-CoA + H2O  (cytosol)
   Genes: efc:EFAU004_01552

5. 1,2-Ethanediol:Nad+ Oxidoreductase, EC 1.1.1.77
   1,2-Ethanediol + NAD ⇌ Glycolaldehyde + NADH + H+  (cytosol)
   Genes: efu:HMPREF0351_10216

6. Hydroxypyruvate Aldose-Ketose-Isomerase, EC 5.3.1.22
   Hydroxypyruvate ⇌ Tartronate semialdehyde  (cytosol)
   Genes: meku:HUW50_15890

7. CAT, EC 1.11.1.21, 1.11.1.6
   2 H2O2 → 2 H2O + O2  (cytosol)
   Genes: rsa:RSal33209_0845

8. Aminomethyltransferase, EC 1.4.4.2, 1.8.1.4, 2.1.2.10
   NAD + Glycine + Tetrahydrofolate ⇌ NADH + CO2 + NH3 + 5-10-Methylenetetrahydrofolate  (cytosol)
   Genes: efc:EFAU004_00556 or efc:EFAU004_01091 or opr:Ocepr_1753

Genes: tex:Teth514_1080, hpel:HZS54_15730, efc:EFAU004_00253, ruk:A4V00_10210, lsj:LSJ_1548c, efc:EFAU004_01552, efu:HMPREF0351_10216, meku:HUW50_15890, rsa:RSal33209_0845, efc:EFAU004_00556, efc:EFAU004_01091, opr:Ocepr_1753